Biosynthesis of cofactors - Rhizorhabdus wittichii RW1 (part 1 of 2)
KEGG pathway swi01240
Organism: Rhizorhabdus wittichii RW1 (Prokaryotes > Bacteria > Alphaproteobacteria > Rhizorhabdus)
Derived from the reference map by orthology, which does not show that the pathway is active here.
Class: Pathway map

[Tetrahydrofolate biosynthesis, GTP => THF (module M00126, complete in this genome)]
1. GTP => Formamidopyrimidine nucleoside triphosphate. GTP + H2O <=> Formamidopyrimidine nucleoside triphosphate (R00428, EC 3.5.4.16). Catalysed by GTP cyclohydrolase IA: Swit_0582.
2. Formamidopyrimidine nucleoside triphosphate => 2,5-Diaminopyrimidine nucleoside triphosphate. Formamidopyrimidine nucleoside triphosphate + H2O <=> 2,5-Diaminopyrimidine nucleoside triphosphate + Formate (R05046, EC 3.5.4.16). Catalysed by GTP cyclohydrolase IA: Swit_0582.
3. 2,5-Diaminopyrimidine nucleoside triphosphate <=> 2,5-Diamino-6-(5'-triphosphoryl-3',4'-trihydroxy-2'-oxopentyl)-amino-4-oxopyrimidine (R05048, EC 3.5.4.16). Catalysed by GTP cyclohydrolase IA: Swit_0582.
4. 2,5-Diamino-6-(5'-triphosphoryl-3',4'-trihydroxy-2'-oxopentyl)-amino-4-oxopyrimidine => 7,8-Dihydroneopterin 3'-triphosphate. 7,8-Dihydroneopterin 3'-triphosphate + H2O <=> 2,5-Diamino-6-(5'-triphosphoryl-3',4'-trihydroxy-2'-oxopentyl)-amino-4-oxopyrimidine (R04639, EC 3.5.4.16). Catalysed by GTP cyclohydrolase IA: Swit_0582.
5. 7,8-Dihydroneopterin 3'-triphosphate => Dihydroneopterin phosphate. Reaction R04638. No gene is listed for this step.
6. Dihydroneopterin phosphate => 7,8-Dihydroneopterin. Reaction R04621. No gene is listed for this step.
- Alternative to steps 5-6: 7,8-Dihydroneopterin 3'-triphosphate => 7,8-Dihydroneopterin. 7,8-Dihydroneopterin 3'-triphosphate + 3 H2O <=> 7,8-Dihydroneopterin + 3 Orthophosphate (R04620, EC 3.1.3.1). Catalysed by alkaline phosphatase D: Swit_0541.
7. 7,8-Dihydroneopterin => 6-(Hydroxymethyl)-7,8-dihydropterin. 7,8-Dihydroneopterin <=> Glycolaldehyde + 6-(Hydroxymethyl)-7,8-dihydropterin (R03504, EC 4.1.2.25). Catalysed by 7,8-dihydroneopterin aldolase/epimerase/oxygenase: Swit_0115, Swit_4785.
8. 6-(Hydroxymethyl)-7,8-dihydropterin => 6-Hydroxymethyl-7,8-dihydropterin diphosphate. ATP + 6-(Hydroxymethyl)-7,8-dihydropterin <=> AMP + 6-Hydroxymethyl-7,8-dihydropterin diphosphate (R03503, EC 2.7.6.3). Catalysed by 2-amino-4-hydroxy-6-hydroxymethyldihydropteridine diphosphokinase: Swit_1215.
9. From the product of step 7: 6-(Hydroxymethyl)-7,8-dihydropterin => Dihydropteroate. 6-(Hydroxymethyl)-7,8-dihydropterin + 4-Aminobenzoate <=> Dihydropteroate + H2O (R03066, EC 2.5.1.15). Catalysed by dihydropteroate synthase: Swit_4577.
10. From the product of step 8: 6-Hydroxymethyl-7,8-dihydropterin diphosphate => Dihydropteroate. 6-Hydroxymethyl-7,8-dihydropterin diphosphate + 4-Aminobenzoate <=> Diphosphate + Dihydropteroate (R03067, EC 2.5.1.15). Catalysed by dihydropteroate synthase: Swit_4577.
11. Dihydropteroate => Dihydrofolate. ATP + Dihydropteroate + L-Glutamate <=> ADP + Orthophosphate + Dihydrofolate (R02237, EC 6.3.2.12, 6.3.2.17). Catalysed by dihydrofolate synthase / folylpolyglutamate synthase: Swit_2729.
12. Dihydrofolate <=> Tetrahydrofolate. Tetrahydrofolate + NAD+ <=> Dihydrofolate + NADH + H+ (R00936, EC 1.5.1.3). Catalysed by dihydrofolate reductase: Swit_3786. Alternatively: Tetrahydrofolate + NADP+ <=> Dihydrofolate + NADPH + H+ (R00939, EC 1.5.1.3). Catalysed by dihydrofolate reductase: Swit_3786.

[Pyrimidine ribonucleotide biosynthesis, UMP => UDP/UTP,CDP/CTP (module M00052, complete in this genome)]
1. UMP <=> UDP. ATP + UMP <=> ADP + UDP (R00158, EC 2.7.4.22). Catalysed by uridylate kinase: Swit_0462.
2. UDP <=> UTP. ATP + UDP <=> ADP + UTP (R00156, EC 2.7.4.6). Catalysed by nucleoside-diphosphate kinase: Swit_0030.
3. UTP => CTP. ATP + UTP + Ammonia <=> ADP + Orthophosphate + CTP (R00571, EC 6.3.4.2). Catalysed by CTP synthase: Swit_2348. Alternatively: ATP + UTP + L-Glutamine + H2O <=> ADP + Orthophosphate + CTP + L-Glutamate (R00573, EC 6.3.4.2). Catalysed by CTP synthase: Swit_2348.
4. CTP <=> CDP. ATP + CDP <=> ADP + CTP (R00570, EC 2.7.4.6). Catalysed by nucleoside-diphosphate kinase: Swit_0030.

[NAD biosynthesis, aspartate => quinolinate => NAD (module M00115, complete in this genome)]
1. L-Aspartate => Iminoaspartate. L-Aspartate + Oxygen <=> Iminoaspartate + Hydrogen peroxide (R00481, EC 1.4.3.16). Catalysed by L-aspartate oxidase: Swit_1927.
2. Iminoaspartate => Quinolinate. Quinolinate + 2 H2O + Orthophosphate <=> Iminoaspartate + Glycerone phosphate (R04292, EC 2.5.1.72). Catalysed by quinolinate synthase: Swit_4715.
3. Quinolinate => Nicotinate D-ribonucleotide. Nicotinate D-ribonucleotide + Diphosphate + CO2 <=> Quinolinate + 5-Phospho-alpha-D-ribose 1-diphosphate (R03348, EC 2.4.2.19). Catalysed by nicotinate-nucleotide pyrophosphorylase (carboxylating): Swit_4716.
4. Nicotinate D-ribonucleotide => Deamino-NAD+. ATP + Nicotinate D-ribonucleotide <=> Diphosphate + Deamino-NAD+ (R03005, EC 2.7.7.18). Catalysed by nicotinate-nucleotide adenylyltransferase: Swit_2543.
5. Deamino-NAD+ => NAD+. ATP + Deamino-NAD+ + L-Glutamine + H2O <=> AMP + Diphosphate + NAD+ + L-Glutamate (R00257, EC 6.3.5.1). Catalysed by NAD+ synthase (glutamine-hydrolysing): Swit_2595.

[Coenzyme A biosynthesis, pantothenate => CoA (module M00120, complete in this genome)]
1. Pantothenate => D-4'-Phosphopantothenate. ATP + Pantothenate <=> ADP + D-4'-Phosphopantothenate (R03018, EC 2.7.1.33). Catalysed by type III pantothenate kinase: Swit_3000.
2. D-4'-Phosphopantothenate => (R)-4'-Phosphopantothenoyl-L-cysteine. CTP + D-4'-Phosphopantothenate + L-Cysteine <=> CMP + Diphosphate + (R)-4'-Phosphopantothenoyl-L-cysteine (R04231, EC 6.3.2.5). Catalysed by phosphopantothenoylcysteine decarboxylase / phosphopantothenate---cysteine ligase: Swit_4880.
3. (R)-4'-Phosphopantothenoyl-L-cysteine => Pantetheine 4'-phosphate. (R)-4'-Phosphopantothenoyl-L-cysteine <=> Pantetheine 4'-phosphate + CO2 (R03269, EC 4.1.1.36). Catalysed by phosphopantothenoylcysteine decarboxylase / phosphopantothenate---cysteine ligase: Swit_4880.
4. Pantetheine 4'-phosphate => Dephospho-CoA. ATP + Pantetheine 4'-phosphate <=> Diphosphate + Dephospho-CoA (R03035, EC 2.7.7.3). Catalysed by pantetheine-phosphate adenylyltransferase: Swit_0023.
5. Dephospho-CoA => CoA. ATP + Dephospho-CoA <=> ADP + CoA (R00130, EC 2.7.1.24). Catalysed by dephospho-CoA kinase: Swit_2829.

[Biotin biosynthesis, pimeloyl-ACP/CoA => biotin (module M00123, complete in this genome)]
1. Pimeloyl-[acyl-carrier protein] => 8-Amino-7-oxononanoate. Pimeloyl-[acyl-carrier protein] + L-Alanine <=> 8-Amino-7-oxononanoate + Acyl-carrier protein + CO2 (R10124, EC 2.3.1.47). Catalysed by 8-amino-7-oxononanoate synthase: Swit_1254.
2. New starting compound: Pimeloyl-CoA => 8-Amino-7-oxononanoate. Pimeloyl-CoA + L-Alanine <=> 8-Amino-7-oxononanoate + CoA + CO2 (R03210, EC 2.3.1.47). Catalysed by 8-amino-7-oxononanoate synthase: Swit_1254.
3. 8-Amino-7-oxononanoate => 7,8-Diaminononanoate. S-Adenosyl-L-methionine + 8-Amino-7-oxononanoate <=> S-Adenosyl-4-methylthio-2-oxobutanoate + 7,8-Diaminononanoate (R03231, EC 2.6.1.62). Catalysed by adenosylmethionine---8-amino-7-oxononanoate aminotransferase: Swit_1256.
4. 7,8-Diaminononanoate => Dethiobiotin. ATP + 7,8-Diaminononanoate + CO2 <=> ADP + Orthophosphate + Dethiobiotin (R03182, EC 6.3.3.3). Catalysed by dethiobiotin synthetase: Swit_1255.
5. Dethiobiotin => Biotin. Dethiobiotin + Sulfur donor + 2 S-Adenosyl-L-methionine + 2 e- + 2 H+ <=> Biotin + 2 L-Methionine + 2 5'-Deoxyadenosine (R01078, EC 2.8.1.6). Catalysed by biotin synthase: Swit_2890.

[Molybdenum cofactor biosynthesis, GTP => molybdenum cofactor (module M00880, complete in this genome)]
1. GTP => (8S)-3',8-Cyclo-7,8-dihydroguanosine 5'-triphosphate. GTP + S-Adenosyl-L-methionine + Reduced acceptor <=> (8S)-3',8-Cyclo-7,8-dihydroguanosine 5'-triphosphate + 5'-Deoxyadenosine + L-Methionine + Acceptor (R09394, EC 4.1.99.22). Catalysed by GTP 3',8-cyclase: Swit_1520.
2. (8S)-3',8-Cyclo-7,8-dihydroguanosine 5'-triphosphate => Precursor Z. (8S)-3',8-Cyclo-7,8-dihydroguanosine 5'-triphosphate + H2O <=> Precursor Z + Diphosphate (R11372, EC 4.6.1.17). Catalysed by cyclic pyranopterin monophosphate synthase: Swit_3218.
3. Precursor Z => Molybdopterin. Precursor Z + 2 Thiocarboxy-[sulfur-carrier protein] <=> Molybdopterin + 2 Sulfur-carrier protein (R09395, EC 2.8.1.12). Catalysed by molybdopterin synthase catalytic subunit: Swit_3592.
4. Molybdopterin => Adenylated molybdopterin. ATP + Molybdopterin <=> Diphosphate + Adenylated molybdopterin (R09726, EC 2.7.7.75). Catalysed by molybdopterin adenylyltransferase: Swit_4097.
5. Adenylated molybdopterin => Molybdoenzyme molybdenum cofactor. Adenylated molybdopterin + Molybdate <=> Molybdoenzyme molybdenum cofactor + AMP + H2O (R09735, EC 2.10.1.1). Catalysed by molybdopterin molybdotransferase: Swit_3217.

[Adenine ribonucleotide biosynthesis, IMP => ADP,ATP (module M00049, complete in this genome)]
1. IMP => N6-(1,2-Dicarboxyethyl)-AMP. GTP + IMP + L-Aspartate <=> GDP + Orthophosphate + N6-(1,2-Dicarboxyethyl)-AMP (R01135, EC 6.3.4.4). Catalysed by adenylosuccinate synthase: Swit_4682.
2. N6-(1,2-Dicarboxyethyl)-AMP => AMP. N6-(1,2-Dicarboxyethyl)-AMP <=> Fumarate + AMP (R01083, EC 4.3.2.2). Catalysed by adenylosuccinate lyase: Swit_4474.
3. AMP => ADP. ATP + AMP <=> 2 ADP (R00127, EC 2.7.4.3). Catalysed by adenylate kinase: Swit_1332.
4. ADP => ATP. ATP + NDP <=> ADP + Nucleoside triphosphate (R00331, EC 2.7.4.6). Catalysed by nucleoside-diphosphate kinase: Swit_0030.

[Lipoic acid biosynthesis, plants and bacteria, octanoyl-ACP => dihydrolipoyl-E2/H (module M00881, complete in this genome)]
1. Octanoyl-[acp] => [Lipoyl-carrier protein E2]-N6-octanoyl-L-lysine. Octanoyl-[acp] + Lipoyl-carrier protein E2 <=> [Lipoyl-carrier protein E2]-N6-octanoyl-L-lysine + Acyl-carrier protein (R12427, EC 2.3.1.181). Catalysed by lipoyl(octanoyl) transferase: Swit_1401.
2. [Lipoyl-carrier protein E2]-N6-octanoyl-L-lysine => Enzyme N6-(dihydrolipoyl)lysine. [Lipoyl-carrier protein E2]-N6-octanoyl-L-lysine + [Fe-S] cluster scaffold protein carrying a [4Fe-4S]2+ cluster + 2 S-Adenosyl-L-methionine + 2 Reduced [2Fe-2S] ferredoxin + 8 H+ <=> Enzyme N6-(dihydrolipoyl)lysine + [Fe-S] cluster scaffold protein + 2 Hydrogen sulfide + 4 Fe2+ + 2 L-Methionine + 2 5'-Deoxyadenosine + 2 Oxidized [2Fe-2S] ferredoxin (R12423, EC 2.8.1.8). Catalysed by lipoyl synthase: Swit_0241.
3. From the substrate of step 1: Octanoyl-[acp] => [Glycine cleavage system H]-N6-octanoyl-L-lysine. Octanoyl-[acp] + Glycine cleavage system H <=> [Glycine cleavage system H]-N6-octanoyl-L-lysine + Acyl-carrier protein (R12428, EC 2.3.1.181). Catalysed by lipoyl(octanoyl) transferase: Swit_1401.
4. [Glycine cleavage system H]-N6-octanoyl-L-lysine => Dihydrolipoylprotein. [Glycine cleavage system H]-N6-octanoyl-L-lysine + [Fe-S] cluster scaffold protein carrying a [4Fe-4S]2+ cluster + 2 S-Adenosyl-L-methionine + 2 Reduced [2Fe-2S] ferredoxin + 8 H+ <=> Dihydrolipoylprotein + [Fe-S] cluster scaffold protein + 2 Hydrogen sulfide + 4 Fe2+ + 2 L-Methionine + 2 5'-Deoxyadenosine + 2 Oxidized [2Fe-2S] ferredoxin (R12424, EC 2.8.1.8). Catalysed by lipoyl synthase: Swit_0241.

[Glutathione biosynthesis, glutamate => glutathione (module M00118, complete in this genome)]
1. L-Glutamate => gamma-L-Glutamyl-L-cysteine. ATP + L-Glutamate + L-Cysteine <=> ADP + Orthophosphate + gamma-L-Glutamyl-L-cysteine (R00894, EC 6.3.2.2). Catalysed by glutamate---cysteine ligase: Swit_2364.
2. gamma-L-Glutamyl-L-cysteine => Glutathione. ATP + gamma-L-Glutamyl-L-cysteine + Glycine <=> ADP + Orthophosphate + Glutathione (R00497, EC 6.3.2.3). Catalysed by glutathione synthase: Swit_0573.

[Pimeloyl-ACP biosynthesis, BioC-BioH pathway, malonyl-ACP => pimeloyl-ACP (module M00572, partly present)]
1. Malonyl-[acyl-carrier protein] => Malonyl-[acp] methyl ester. S-Adenosyl-L-methionine + Malonyl-[acyl-carrier protein] <=> S-Adenosyl-L-homocysteine + Malonyl-[acp] methyl ester (R09543, EC 2.1.1.197). Catalysed by malonyl-CoA O-methyltransferase: Swit_3137.
2. Malonyl-[acp] methyl ester => 3-Ketoglutaryl-[acp] methyl ester. Malonyl-[acp] methyl ester + Malonyl-[acyl-carrier protein] <=> 3-Ketoglutaryl-[acp] methyl ester + CO2 + Acyl-carrier protein (R10115, EC 2.3.1.179). Catalysed by 3-oxoacyl-[acyl-carrier-protein] synthase II: Swit_0089.
3. 3-Ketoglutaryl-[acp] methyl ester => 3-Hydroxyglutaryl-[acp] methyl ester. 3-Ketoglutaryl-[acp] methyl ester + NADPH + H+ <=> 3-Hydroxyglutaryl-[acp] methyl ester + NADP+ (R10116, EC 1.1.1.100). Catalysed by 3-oxoacyl-[acyl-carrier protein] reductase: Swit_0087, Swit_0300, Swit_0331, Swit_0740, Swit_1314, Swit_1426, Swit_1570, Swit_1607, Swit_1658, Swit_1666, Swit_1669, Swit_1837, Swit_1854, Swit_3284, Swit_3287, Swit_3634, Swit_4190, Swit_4910.
4. 3-Hydroxyglutaryl-[acp] methyl ester => Enoylglutaryl-[acp] methyl ester. 3-Hydroxyglutaryl-[acp] methyl ester <=> Enoylglutaryl-[acp] methyl ester + H2O (R10117, EC 4.2.1.59). Catalysed by 3-hydroxyacyl-[acyl-carrier-protein] dehydratase: Swit_0470.
5. Enoylglutaryl-[acp] methyl ester => Glutaryl-[acp] methyl ester. Enoylglutaryl-[acp] methyl ester + NADPH + H+ <=> Glutaryl-[acp] methyl ester + NADP+ (R10118, EC 1.3.1.10). Catalysed by enoyl-[acyl-carrier protein] reductase I: Swit_4769.
6. Glutaryl-[acp] methyl ester => 3-Ketopimeloyl-[acp] methyl ester. Glutaryl-[acp] methyl ester + Malonyl-[acyl-carrier protein] <=> 3-Ketopimeloyl-[acp] methyl ester + CO2 + Acyl-carrier protein (R10119, EC 2.3.1.179). Catalysed by 3-oxoacyl-[acyl-carrier-protein] synthase II: Swit_0089.
7. 3-Ketopimeloyl-[acp] methyl ester => 3-Hydroxypimeloyl-[acp] methyl ester. 3-Ketopimeloyl-[acp] methyl ester + NADPH + H+ <=> 3-Hydroxypimeloyl-[acp] methyl ester + NADP+ (R10120, EC 1.1.1.100). Catalysed by 3-oxoacyl-[acyl-carrier protein] reductase: Swit_0087, Swit_0300, Swit_0331, Swit_0740, Swit_1314, Swit_1426, Swit_1570, Swit_1607, Swit_1658, Swit_1666, Swit_1669, Swit_1837, Swit_1854, Swit_3284, Swit_3287, Swit_3634, Swit_4190, Swit_4910.
8. 3-Hydroxypimeloyl-[acp] methyl ester => Enoylpimeloyl-[acp] methyl ester. 3-Hydroxypimeloyl-[acp] methyl ester <=> Enoylpimeloyl-[acp] methyl ester + H2O (R10121, EC 4.2.1.59). Catalysed by 3-hydroxyacyl-[acyl-carrier-protein] dehydratase: Swit_0470.
9. Enoylpimeloyl-[acp] methyl ester => Pimeloyl-[acyl-carrier protein] methyl ester. Enoylpimeloyl-[acp] methyl ester + NADPH + H+ <=> Pimeloyl-[acyl-carrier protein] methyl ester + NADP+ (R10122, EC 1.3.1.10). Catalysed by enoyl-[acyl-carrier protein] reductase I: Swit_4769.
10. Pimeloyl-[acyl-carrier protein] methyl ester => Pimeloyl-[acyl-carrier protein]. Reaction R09725. No gene is listed for this step.

[Riboflavin biosynthesis, plants and bacteria, GTP => riboflavin/FMN/FAD (module M00125, partly present)]
1. GTP => 2,5-Diamino-6-(5-phospho-D-ribosylamino)pyrimidin-4(3H)-one. GTP + 4 H2O <=> Formate + 2,5-Diamino-6-(5-phospho-D-ribosylamino)pyrimidin-4(3H)-one + 2 Orthophosphate (R00425, EC 3.5.4.25). Catalysed by GTP cyclohydrolase II: Swit_3789; 3,4-dihydroxy 2-butanone 4-phosphate synthase / GTP cyclohydrolase II: Swit_1004, Swit_2445, Swit_3771.
2. 2,5-Diamino-6-(5-phospho-D-ribosylamino)pyrimidin-4(3H)-one => 5-Amino-6-(5'-phosphoribosylamino)uracil. 2,5-Diamino-6-(5-phospho-D-ribosylamino)pyrimidin-4(3H)-one + H2O <=> 5-Amino-6-(5'-phosphoribosylamino)uracil + Ammonia (R03459, EC 3.5.4.26). Catalysed by diaminohydroxyphosphoribosylaminopyrimidine deaminase / 5-amino-6-(5-phosphoribosylamino)uracil reductase: Swit_2443.
3. 5-Amino-6-(5'-phosphoribosylamino)uracil => 5-Amino-6-(5'-phospho-D-ribitylamino)uracil. 5-Amino-6-(5'-phospho-D-ribitylamino)uracil + NADP+ <=> 5-Amino-6-(5'-phosphoribosylamino)uracil + NADPH + H+ (R03458, EC 1.1.1.193). Catalysed by diaminohydroxyphosphoribosylaminopyrimidine deaminase / 5-amino-6-(5-phosphoribosylamino)uracil reductase: Swit_2443.
4. 5-Amino-6-(5'-phospho-D-ribitylamino)uracil => 5-Amino-6-(1-D-ribitylamino)uracil. Reaction R07280. No gene is listed for this step.
5. New starting compound: D-Ribulose 5-phosphate => L-3,4-Dihydroxybutan-2-one 4-phosphate. D-Ribulose 5-phosphate <=> L-3,4-Dihydroxybutan-2-one 4-phosphate + Formate (R07281, EC 4.1.99.12). Catalysed by 3,4-dihydroxy 2-butanone 4-phosphate synthase / GTP cyclohydrolase II: Swit_1004, Swit_2445, Swit_3771.
6. 5-Amino-6-(1-D-ribitylamino)uracil + L-3,4-Dihydroxybutan-2-one 4-phosphate => 6,7-Dimethyl-8-(D-ribityl)lumazine. 5-Amino-6-(1-D-ribitylamino)uracil + L-3,4-Dihydroxybutan-2-one 4-phosphate <=> 6,7-Dimethyl-8-(D-ribityl)lumazine + 2 H2O + Orthophosphate (R04457, EC 2.5.1.78). Catalysed by 6,7-dimethyl-8-ribityllumazine synthase: Swit_2446.
7. 6,7-Dimethyl-8-(D-ribityl)lumazine => Riboflavin. 2 6,7-Dimethyl-8-(D-ribityl)lumazine <=> Riboflavin + 5-Amino-6-(1-D-ribitylamino)uracil (R00066, EC 2.5.1.9). Catalysed by riboflavin synthase: Swit_2444.
8. Riboflavin => FMN. ATP + Riboflavin <=> ADP + FMN (R00549, EC 2.7.1.26). Catalysed by riboflavin kinase / FMN adenylyltransferase: Swit_3785.
9. FMN => FAD. ATP + FMN <=> Diphosphate + FAD (R00161, EC 2.7.7.2). Catalysed by riboflavin kinase / FMN adenylyltransferase: Swit_3785.

[Heme biosynthesis, plants and bacteria, glutamate => heme (module M00121, partly present)]
1. L-Glutamate => L-Glutamyl-tRNA(Glu). tRNA(Glu) + L-Glutamate + ATP <=> L-Glutamyl-tRNA(Glu) + Diphosphate + AMP (R05578, EC 6.1.1.17). Catalysed by glutamyl-tRNA synthetase: Swit_2439, Swit_3213.
2. L-Glutamyl-tRNA(Glu) => (S)-4-Amino-5-oxopentanoate. Reaction R04109. No gene is listed for this step.
3. (S)-4-Amino-5-oxopentanoate => 5-Aminolevulinate. Reaction R02272. No gene is listed for this step.
4. 5-Aminolevulinate => Porphobilinogen. 2 5-Aminolevulinate <=> Porphobilinogen + 2 H2O (R00036, EC 4.2.1.24). Catalysed by porphobilinogen synthase: Swit_1089.
5. Porphobilinogen => Hydroxymethylbilane. 4 Porphobilinogen + H2O <=> Hydroxymethylbilane + 4 Ammonia (R00084, EC 2.5.1.61). Catalysed by hydroxymethylbilane synthase: Swit_1936.
6. Hydroxymethylbilane => Uroporphyrinogen III. Hydroxymethylbilane <=> Uroporphyrinogen III + H2O (R03165, EC 4.2.1.75). Catalysed by uroporphyrinogen-III synthase: Swit_1937.
7. Uroporphyrinogen III => Coproporphyrinogen III. Uroporphyrinogen III <=> Coproporphyrinogen III + 4 CO2 (R03197, EC 4.1.1.37). Catalysed by uroporphyrinogen decarboxylase: Swit_2833.
8. Coproporphyrinogen III => Protoporphyrinogen IX. Coproporphyrinogen III + Oxygen <=> Protoporphyrinogen IX + 2 CO2 + 2 H2O (R03220, EC 1.3.3.3). Catalysed by coproporphyrinogen III oxidase: Swit_1398.
9. Protoporphyrinogen IX => Protoporphyrin. Protoporphyrinogen IX + 3 Acceptor <=> Protoporphyrin + 3 Reduced acceptor (R12605, EC 1.3.99.-). Catalysed by protoporphyrinogen IX oxidase: Swit_2834.
10. Protoporphyrin => Heme. Protoporphyrin + Fe2+ <=> Heme + 2 H+ (R00310, EC 4.98.1.1). Catalysed by protoporphyrin/coproporphyrin ferrochelatase: Swit_4598.

[Ubiquinone biosynthesis, prokaryotes, chorismate (+ polyprenyl-PP) => ubiquinol (module M00117, partly present)]
1. Chorismate <=> 4-Hydroxybenzoate. Reaction R01302. No gene is listed for this step.
2. 4-Hydroxybenzoate + all-trans-Polyprenyl diphosphate => 4-Hydroxy-3-polyprenylbenzoate. all-trans-Polyprenyl diphosphate + 4-Hydroxybenzoate <=> 4-Hydroxy-3-polyprenylbenzoate + Diphosphate (R05000, EC 2.5.1.39). Catalysed by 4-hydroxybenzoate polyprenyltransferase: Swit_2362.
3. 4-Hydroxy-3-polyprenylbenzoate => 2-Polyprenylphenol. 2-Polyprenylphenol + CO2 <=> 4-Hydroxy-3-polyprenylbenzoate (R04985, EC 4.1.1.98). Catalysed by flavin prenyltransferase: Swit_0901, Swit_1595.
4. 2-Polyprenylphenol => 2-Polyprenyl-6-hydroxyphenol. Reaction R08768. No gene is listed for this step.
